# Homologous recombination - Acidovorax sp. RAC01
KEGG pathway acra03440
Organism: Acidovorax sp. RAC01 (Prokaryotes > Bacteria > Betaproteobacteria > Acidovorax)
Derived from the reference map by orthology, which does not show that the pathway is active here.
Class: Genetic Information Processing > Replication and repair

Homologous recombination (HR) is essential for the accurate repair of DNA double-strand breaks (DSBs), potentially lethal lesions. HR takes place in the late S-G2 phase of the cell cycle and involves the generation of a single-stranded region of DNA, followed by strand invasion, formation of a Holliday junction, DNA synthesis using the intact strand as a template, branch migration and resolution. It is investigated that RecA/Rad51 family proteins play a central role. The breast cancer susceptibility protein Brca2 and the RecQ helicase BLM (Bloom syndrome mutated) are tumor suppressors that maintain genome integrity, at least in part, through HR.

[Genes]
recJ (BSY15_517): single-stranded-DNA-specific exonuclease RecJ [K07462; EC 3.1.-.-]
ssb (BSY15_1389): single-stranded DNA-binding family protein [K03111]
recO (BSY15_2609): DNA repair protein RecO [K03584]
recR (BSY15_2931): recombination protein RecR [K06187]
recA (BSY15_1279): protein RecA [K03553]
polA (BSY15_2546): DNA polymerase I [K02335; EC 2.7.7.7]
ruvA (BSY15_1974): Holliday junction DNA helicase RuvA [K03550]
ruvB (BSY15_1977): Holliday junction DNA helicase RuvB [K03551; EC 5.6.2.4]
ruvC (BSY15_2244): crossover junction endodeoxyribonuclease RuvC [K01159; EC 3.1.21.10]
recG (BSY15_1059): ATP-dependent DNA helicase RecG [K03655; EC 5.6.2.4]
BSY15_3550: divergent AAA domain protein [K03655; EC 5.6.2.4]
dnaE (BSY15_3332): DNA polymerase III, alpha subunit [K02337; EC 2.7.7.7]
dnaN (BSY15_1435): DNA polymerase III, beta subunit [K02338; EC 2.7.7.7]
dnaX (BSY15_2929): DNA polymerase III, subunit gamma and tau [K02343; EC 2.7.7.7]
holA (BSY15_1146): DNA polymerase III, delta subunit [K02340; EC 2.7.7.7]
BSY15_3229: DNA polymerase III, delta subunit [K02341; EC 2.7.7.7]
BSY15_1480: exonuclease family protein [K02342; EC 2.7.7.7]
dnaQ (BSY15_3652): DNA polymerase III, epsilon subunit [K02342; EC 2.7.7.7]
BSY15_3367: DNA polymerase III chi subunit, HolC family protein [K02339; EC 2.7.7.7]
priA (BSY15_966): primosomal protein N' [K04066; EC 5.6.2.4]
BSY15_2645: putative primosomal replication protein n [K02686]
